One subsystem of 1362_or_mb1_mdr_rdr_dp_mb2_lib_bz_fix (JorgeAEP/JorgeEspejel_MasterThesis), a genome-scale metabolic model of an organism or community that the file does not name: 179 reactions and 72 genes.
The model file names no subsystems; reactions are grouped by the subsystem or pathway that their identifiers have in BiGG, VMH, KEGG or MetaCyc, so a group may be only a fragment of its pathway.

1. 1,2 diacylglycerol transport via flipping (periplasm to cytoplasm, n-C12:0)
   1,2-Diacyl-sn-glycerol (didodecanoyl, n-C12:0) [periplasm] -> 1,2-Diacyl-sn-glycerol (didodecanoyl, n-C12:0) [cytosol]

2. 1,2 diacylglycerol transport via flipping (periplasm to cytoplasm, n-C14:0)
   1,2-Diacyl-sn-glycerol (ditetradecanoyl, n-C14:0) [periplasm] -> 1,2-Diacyl-sn-glycerol (ditetradecanoyl, n-C14:0) [cytosol]

3. 1,2 diacylglycerol transport via flipping (periplasm to cytoplasm, n-C14:1)
   1,2-Diacyl-sn-glycerol (ditetradec-7-enoyl, n-C14:1) [periplasm] -> 1,2-Diacyl-sn-glycerol (ditetradec-7-enoyl, n-C14:1) [cytosol]

4. 1,2 diacylglycerol transport via flipping (periplasm to cytoplasm, n-C16:1)
   1,2-Diacyl-sn-glycerol (dihexadec-9-enoyl, n-C16:1) [periplasm] -> 1,2-Diacyl-sn-glycerol (dihexadec-9-enoyl, n-C16:1) [cytosol]

5. 1,2 diacylglycerol transport via flipping (periplasm to cytoplasm, n-C18:0)
   1,2-Diacyl-sn-glycerol (dioctadecanoyl, n-C18:0) [periplasm] -> 1,2-Diacyl-sn-glycerol (dioctadecanoyl, n-C18:0) [cytosol]

6. 1,2 diacylglycerol transport via flipping (periplasm to cytoplasm, n-C18:1)
   1,2-Diacyl-sn-glycerol (dioctadec-11-enoyl, n-C18:1) [periplasm] -> 1,2-Diacyl-sn-glycerol (dioctadec-11-enoyl, n-C18:1) [cytosol]

7. 2 5 diketo D gluconate transport via proton symport  reversible  periplasm
   2,5-diketo-D-gluconate [periplasm] + H+ [periplasm] -> 2,5-diketo-D-gluconate [cytosol] + H+ [cytosol]

8. 2-Acyl-sn-glycero-3-phosphoethanolamine (n-C16:0) transporter via facilitated diffusion (periplasm)
   2-Acyl-sn-glycero-3-phosphoethanolamine (n-C16:0) [periplasm] -> 2-Acyl-sn-glycero-3-phosphoethanolamine (n-C16:0) [cytosol]
   Genes: EBJKAJ_00714

9. 2-Acyl-sn-glycero-3-phosphoethanolamine (n-C16:1) transporter via facilitated diffusion (periplasm)
   2-Acyl-sn-glycero-3-phosphoethanolamine (n-C16:1) [periplasm] -> 2-Acyl-sn-glycero-3-phosphoethanolamine (n-C16:1) [cytosol]
   Genes: EBJKAJ_00714

10. 2-Acyl-sn-glycero-3-phosphoethanolamine (n-C18:0) transporter via facilitated diffusion (periplasm)
   2-Acyl-sn-glycero-3-phosphoethanolamine (n-C18:0) [periplasm] -> 2-Acyl-sn-glycero-3-phosphoethanolamine (n-C18:0) [cytosol]
   Genes: EBJKAJ_00714

11. 2-Acyl-sn-glycero-3-phosphoethanolamine (n-C18:1) transporter via facilitated diffusion (periplasm)
   2-Acyl-sn-glycero-3-phosphoethanolamine (n-C18:1) [periplasm] -> 2-Acyl-sn-glycero-3-phosphoethanolamine (n-C18:1) [cytosol]
   Genes: EBJKAJ_00714

12. 2-Acyl-sn-glycero-3-phosphoglycerol (n-C14:1) transporter via facilitated diffusion (periplasm)
   2-Acyl-sn-glycero-3-phosphoglycerol (n-C14:1) [periplasm] -> 2-Acyl-sn-glycero-3-phosphoglycerol (n-C14:1) [cytosol]

13. 2-Acyl-sn-glycero-3-phosphoglycerol (n-C16:0) transporter via facilitated diffusion (periplasm)
   2-Acyl-sn-glycero-3-phosphoglycerol (n-C16:0) [periplasm] -> 2-Acyl-sn-glycero-3-phosphoglycerol (n-C16:0) [cytosol]
   Genes: EBJKAJ_00714

14. 2-Acyl-sn-glycero-3-phosphoglycerol (n-C16:1) transporter via facilitated diffusion (periplasm)
   2-Acyl-sn-glycero-3-phosphoglycerol (n-C16:1) [periplasm] -> 2-Acyl-sn-glycero-3-phosphoglycerol (n-C16:1) [cytosol]
   Genes: EBJKAJ_00714

15. 2-Acyl-sn-glycero-3-phosphoglycerol (n-C18:0) transporter via facilitated diffusion (periplasm)
   2-Acyl-sn-glycero-3-phosphoglycerol (n-C18:0) [periplasm] -> 2-Acyl-sn-glycero-3-phosphoglycerol (n-C18:0) [cytosol]
   Genes: EBJKAJ_00714

16. 2-Acyl-sn-glycero-3-phosphoglycerol (n-C18:1) transporter via facilitated diffusion (periplasm)
   2-Acyl-sn-glycero-3-phosphoglycerol (n-C18:1) [periplasm] -> 2-Acyl-sn-glycero-3-phosphoglycerol (n-C18:1) [cytosol]
   Genes: EBJKAJ_00714

17. 2 ketogluconate transporter
   2-Dehydro-D-gluconate [periplasm] + H+ [periplasm] -> 2-Dehydro-D-gluconate [cytosol] + H+ [cytosol]

18. 3,4DHBZ1t LPAREN pp RPAREN
   3,4-Dihydroxybenzoate [periplasm] + H+ [periplasm] -> 3,4-Dihydroxybenzoate [cytosol] + H+ [cytosol]

19. 4 Oxopentanoate transport via Na symport
   4 Oxopentanoate [periplasm] + Sodium [periplasm] -> 4 Oxopentanoate [cytosol] + Sodium [cytosol]

20. Na+/Acetate symport (periplasm)
   Acetate [periplasm] + Sodium [periplasm] -> Acetate [cytosol] + Sodium [cytosol]

21. Adenine transport via proton symport (reversible) (periplasm)
   Adenine [periplasm] + H+ [periplasm] -> Adenine [cytosol] + H+ [cytosol]
   Genes: EBJKAJ_02060

22. 2-oxoglutarate reversible transport via symport (periplasm)
   2-Oxoglutarate [periplasm] + H+ [periplasm] -> 2-Oxoglutarate [cytosol] + H+ [cytosol]
   Genes: EBJKAJ_01440 or EBJKAJ_01538

23. L-alanine transport in via proton symport (periplasm)
   L-Alanine [periplasm] + H+ [periplasm] -> L-Alanine [cytosol] + H+ [cytosol]
   Genes: EBJKAJ_00134 or EBJKAJ_00337

24. L-alanine transport in via sodium symport (periplasm)
   L-Alanine [periplasm] + Sodium [periplasm] -> L-Alanine [cytosol] + Sodium [cytosol]
   Genes: EBJKAJ_00711

25. Ampicilin transport  periplasm
   Ampicillin [periplasm] -> Ampicillin [cytosol]

26. L-arabinose transport via proton antiport (periplasm)
   L-Arabinose [cytosol] + H+ [periplasm] -> L-Arabinose [periplasm] + H+ [cytosol]
   Genes: EBJKAJ_00880 or EBJKAJ_02412

27. Arginine/agmatine antiport (periplasm)
   Agmatine [cytosol] + L-Arginine [periplasm] <-> Agmatine [periplasm] + L-Arginine [cytosol]
   Genes: EBJKAJ_03870

28. Arginine/ornithine antiporter (periplasm)
   L-Arginine [periplasm] + Ornithine [cytosol] <-> L-Arginine [cytosol] + Ornithine [periplasm]

29. Putrescine/ornithine antiporter (periplasm)
   Ornithine [cytosol] + Putrescine [periplasm] <-> Ornithine [periplasm] + Putrescine [cytosol]
   Genes: EBJKAJ_03869

30. Arsenate reversible transport via symport (periplasm)
   Arsenate [periplasm] + H+ [periplasm] -> Arsenate [cytosol] + H+ [cytosol]
   Genes: EBJKAJ_00141

31. Aspartate transport via proton symport (2 H) (periplasm)
   L-Aspartate [periplasm] + 2 H+ [periplasm] -> L-Aspartate [cytosol] + 2 H+ [cytosol]
   Genes: EBJKAJ_02507

32. L-aspartate uptake via facillitated diffusion
   L-Aspartate [periplasm] <-> L-Aspartate [cytosol]

33. L-aspartate transport in via proton symport (periplasm)
   L-Aspartate [periplasm] + H+ [periplasm] -> L-Aspartate [cytosol] + H+ [cytosol]
   Genes: EBJKAJ_00581 or EBJKAJ_02507

34. Beta-alanine transport in via proton symport (periplasm)
   Beta-Alanine [periplasm] + H+ [periplasm] -> Beta-Alanine [cytosol] + H+ [cytosol]
   Genes: EBJKAJ_00134 or EBJKAJ_01191

35. Transport of (r)-3-hydroxybutanoate [extraorganism-cytosol](passive)
   (R)-3-Hydroxybutanoate [periplasm] + H+ [periplasm] -> (R)-3-Hydroxybutanoate [cytosol] + H+ [cytosol]
   Genes: EBJKAJ_03006

36. R 3 Hydroxy acid transport diffusion C40   periplasm
   (R)-3-Hydroxybutanoate [periplasm] <-> (R)-3-Hydroxybutanoate [cytosol]

37. Cadmium (Cd+2) transport out via proton antiport (periplasm)
   Cadmium [cytosol] + H+ [periplasm] + Potassium [periplasm] -> Cadmium [periplasm] + H+ [cytosol] + Potassium [cytosol]
   Genes: EBJKAJ_00676 or (EBJKAJ_00676 and EBJKAJ_02629) or (EBJKAJ_01709 and EBJKAJ_03455) or (EBJKAJ_01709 and EBJKAJ_02629 and EBJKAJ_03455)

38. Cinnamic acid transport  diffusion  periplasm
   Trans-Cinnamate [cytosol] <-> Trans-Cinnamate [periplasm]

39. Citrate proton symport periplasm
   Citrate [periplasm] + H+ [periplasm] -> Citrate [cytosol] + H+ [cytosol]
   Genes: EBJKAJ_00906

40. Chloramphenicol transport via diffusion  periplasm to cytosol
   Chloramphenicol [periplasm] -> Chloramphenicol [cytosol]

41. CO2 transporter via diffusion (periplasm)
   CO2 [periplasm] <-> CO2 [cytosol]
   Genes: none (spontaneous)

42. Cobalt transport out via proton antiporter (periplasm)
   Co2+ [cytosol] + H+ [periplasm] + Potassium [periplasm] -> Co2+ [periplasm] + H+ [cytosol] + Potassium [cytosol]
   Genes: EBJKAJ_00676 or (EBJKAJ_00676 and EBJKAJ_02629) or (EBJKAJ_01709 and EBJKAJ_03455) or (EBJKAJ_01709 and EBJKAJ_02629 and EBJKAJ_03455)

43. Conyferyl alcohol transport via diffusion   periplasm
   Coniferol [periplasm] <-> Coniferol [cytosol]

44. L-carnitine outward transport (H+ antiport)
   L-Carnitine [periplasm] + H+ [periplasm] -> L-Carnitine [cytosol] + H+ [cytosol]
   Genes: EBJKAJ_00934

45. Chromate transport via ABC system (periplasm)
   ATP [cytosol] + Chromate [periplasm] + H2O [cytosol] -> ADP [cytosol] + Chromate [cytosol] + H+ [cytosol] + Phosphate [cytosol]
   Genes: (EBJKAJ_01482 and EBJKAJ_01483 and EBJKAJ_01484) or (EBJKAJ_01482 and EBJKAJ_01483 and EBJKAJ_01484 and EBJKAJ_01485)

46. Copper transport via ABC system (periplasm), EC 3.6.3.4
   ATP [cytosol] + Copper [periplasm] + H2O [cytosol] -> ADP [cytosol] + Copper [cytosol] + H+ [cytosol] + Phosphate [cytosol]
   Genes: EBJKAJ_01818 or EBJKAJ_03679

47. Cyanate transport via proton symport  periplasm
   Hydrogen cyanide [periplasm] + H+ [periplasm] -> Hydrogen cyanide [cytosol] + H+ [cytosol]
   Genes: EBJKAJ_00853

48. Co transport via diffusion (periplasm to cytosol)
   Carbon monoxide [periplasm] <-> Carbon monoxide [cytosol]
   Genes: none (spontaneous)

49. D-alanine transport in via proton symport (periplasm)
   D-Alanine [periplasm] + H+ [periplasm] -> D-Alanine [cytosol] + H+ [cytosol]
   Genes: EBJKAJ_00134

50. D-arabinose transport via proton antiport (periplasm)
   D Arabinose [cytosol] + H+ [periplasm] -> D Arabinose [periplasm] + H+ [cytosol]
   Genes: EBJKAJ_02412

51. D-serine transport in via proton symport (periplasm)
   H+ [periplasm] + D-Serine [periplasm] -> H+ [cytosol] + D-Serine [cytosol]
   Genes: EBJKAJ_00134

52. D-xylonate reversible tranposrt (periplasm)
   D-Xylonate [periplasm] <-> D-Xylonate [cytosol]

53. Ethanol reversible transport via diffusion (periplasm)
   Ethanol [periplasm] <-> Ethanol [cytosol]
   Genes: none (spontaneous)

54. Fatty-acid--CoA ligase (butanoate transport via vectoral Co-A coupling)
   ATP [cytosol] + Butyrate (n-C4:0) [periplasm] + CoA [cytosol] + H+ [periplasm] -> AMP [cytosol] + Butanoyl-CoA [cytosol] + H+ [cytosol] + Diphosphate [cytosol]

55. Fatty-acid--CoA ligase (isovalerate transport via vectoral Co-A coupling)
   3-Methylbutanoic acid [periplasm] + ATP [cytosol] + CoA [cytosol] + H+ [periplasm] -> AMP [cytosol] + H+ [cytosol] + Isovaleryl-CoA [cytosol] + Diphosphate [cytosol]

56. Fatty-acid--CoA ligase (pentanoate / valerate transport via vectoral Co-A coupling)
   ATP [cytosol] + CoA [cytosol] + H+ [periplasm] + Pentanoate [periplasm] -> AMP [cytosol] + H+ [cytosol] + Diphosphate [cytosol] + Pentanoyl-CoA [cytosol]
   Genes: EBJKAJ_03203

57. Formaldehyde transport via diffusion (periplasm)
   Formaldehyde [periplasm] <-> Formaldehyde [cytosol]
   Genes: none (spontaneous)

58. Iron (III) transport via ABC system (GTP) (periplasm)
   Iron (Fe3+) [periplasm] + GTP [cytosol] + H2O [cytosol] -> Iron (Fe3+) [cytosol] + GDP [cytosol] + H+ [cytosol] + Phosphate [cytosol]
   Genes: EBJKAJ_02755

59. Enterochelin transport (secretion)
   Enterochelin [cytosol] + H+ [periplasm] -> Enterochelin [periplasm] + H+ [cytosol]
   Genes: EBJKAJ_02835

60. Ferulate transport via diffusion   periplasm
   Ferulate [periplasm] <-> Ferulate [cytosol]

61. Fumarate transport via diffusion in (periplasm)
   Fumarate [periplasm] <-> Fumarate [cytosol]

62. Fumarate transport via proton symport (2 H) (periplasm)
   Fumarate [periplasm] + 2 H+ [periplasm] -> Fumarate [cytosol] + 2 H+ [cytosol]
   Genes: EBJKAJ_02507

63. Sn-glycerol-3-phosphocholine transport via ABC system (periplasm)
   ATP [cytosol] + Sn-Glycero-3-phosphocholine [periplasm] + H2O [cytosol] -> ADP [cytosol] + Sn-Glycero-3-phosphocholine [cytosol] + H+ [cytosol] + Phosphate [cytosol]
   Genes: EBJKAJ_03081

64. Sn-glycerol-3-phosphoethanolamine transport via ABC system (periplasm)
   ATP [cytosol] + Sn-Glycero-3-phosphoethanolamine [periplasm] + H2O [cytosol] -> ADP [cytosol] + Sn-Glycero-3-phosphoethanolamine [cytosol] + H+ [cytosol] + Phosphate [cytosol]
   Genes: EBJKAJ_03081

65. Sn-glycerol-3-phosphoglycerol transport via ABC system (periplasm)
   ATP [cytosol] + Glycerophosphoglycerol [periplasm] + H2O [cytosol] -> ADP [cytosol] + Glycerophosphoglycerol [cytosol] + H+ [cytosol] + Phosphate [cytosol]
   Genes: EBJKAJ_03081

66. D-galacturonate transport via proton symport, reversible (periplasm)
   D-Galacturonate [periplasm] + H+ [periplasm] -> D-Galacturonate [cytosol] + H+ [cytosol]
   Genes: EBJKAJ_01796 or EBJKAJ_03475 or (EBJKAJ_01633 and EBJKAJ_01634 and EBJKAJ_01635)

67. D-glucuronate transport via proton symport, reversible (periplasm)
   D-Glucuronate [periplasm] + H+ [periplasm] -> D-Glucuronate [cytosol] + H+ [cytosol]
   Genes: EBJKAJ_01796 or EBJKAJ_03475 or (EBJKAJ_01633 and EBJKAJ_01634 and EBJKAJ_01635)

68. D-glucose transport via ABC system (periplasm), EC 3.6.3.17
   ATP [cytosol] + D-Glucose [periplasm] + H2O [cytosol] -> ADP [cytosol] + D-Glucose [cytosol] + H+ [cytosol] + Phosphate [cytosol]
   Genes: EBJKAJ_03081

69. D-glucose transport in via proton symport (periplasm)
   D-Glucose [periplasm] + H+ [periplasm] -> D-Glucose [cytosol] + H+ [cytosol]
   Genes: EBJKAJ_02297

70. L-glutamine transport via ABC system (periplasm), EC 3.6.3.21
   ATP [cytosol] + L-Glutamine [periplasm] + H2O [cytosol] -> ADP [cytosol] + L-Glutamine [cytosol] + H+ [cytosol] + Phosphate [cytosol]
   Genes: EBJKAJ_01532

71. Glutarate reversible transport via symport  periplasm
   Glutarate [periplasm] + H+ [periplasm] -> Glutarate [cytosol] + H+ [cytosol]
   Genes: EBJKAJ_01538

72. L-glutamate transport via proton symport, reversible (periplasm)
   L-Glutamate [periplasm] + H+ [periplasm] -> L-Glutamate [cytosol] + H+ [cytosol]
   Genes: EBJKAJ_00581 or EBJKAJ_02507

73. 4-aminobutyrate/glutamate antiport (periplasm)
   4-Aminobutanoate [cytosol] + L-Glutamate [periplasm] <-> 4-Aminobutanoate [periplasm] + L-Glutamate [cytosol]

74. 4-aminobutyrate transport in via proton symport (periplasm)
   4-Aminobutanoate [periplasm] + H+ [periplasm] -> 4-Aminobutanoate [cytosol] + H+ [cytosol]
   Genes: EBJKAJ_01191

75. Sn-Glycerol 2-phosphate transport via ABC system (periplasm)
   ATP [cytosol] + Glycerol 2-phosphate [periplasm] + H2O [cytosol] -> ADP [cytosol] + Glycerol 2-phosphate [cytosol] + H+ [cytosol] + Phosphate [cytosol]
   Genes: EBJKAJ_03081

76. Sn-Glycerol 3-phosphate transport via ABC system (periplasm), EC 3.6.3.20
   ATP [cytosol] + Glycerol 3-phosphate [periplasm] + H2O [cytosol] -> ADP [cytosol] + Glycerol 3-phosphate [cytosol] + H+ [cytosol] + Phosphate [cytosol]
   Genes: EBJKAJ_03081

77. Glycerol transport via channel (periplasm)
   Glycerol [cytosol] <-> Glycerol [periplasm]
   Genes: none (spontaneous)

78. Glutathione export via ABC system (cytoplasm to periplasm)
   ATP [cytosol] + Reduced glutathione [cytosol] + H2O [cytosol] -> ADP [cytosol] + Reduced glutathione [periplasm] + H+ [cytosol] + Phosphate [cytosol]

79. Guanine transport in via proton symport (periplasm)
   Guanine [periplasm] + H+ [periplasm] -> Guanine [cytosol] + H+ [cytosol]
   Genes: EBJKAJ_02060

80. H2O transport via diffusion (periplasm)
   H2O [periplasm] <-> H2O [cytosol]
   Genes: EBJKAJ_00095 or EBJKAJ_01026 (can also be spontaneous)

81. Hydrogen transport diffusion (periplasm)
   Hydrogen [periplasm] <-> Hydrogen [cytosol]
   Genes: none (spontaneous)

82. S 3 Hydroxyacetylthio acid transport diffusion C40   periplasm
   3 Hydroxy 4 acetylthiobutanoic acid [periplasm] <-> 3 Hydroxy 4 acetylthiobutanoic acid [cytosol]

83. Mercury  Hg2  transport via diffusion  periplasm to cytoplasm
   Mercury charged 2 [periplasm] -> Mercury charged 2 [cytosol]

84. L-histidine reversible transport via proton symport (periplasm)
   H+ [periplasm] + L-Histidine [periplasm] -> H+ [cytosol] + L-Histidine [cytosol]

85. H+/K+ gastric/non-gastric P-ATPase and ABC ATPase (periplasm), EC 3.6.3.10, 3.6.3.12
   ATP [cytosol] + H2O [cytosol] + Potassium [periplasm] -> ADP [cytosol] + H+ [periplasm] + Potassium [cytosol] + Phosphate [cytosol]
   Genes: EBJKAJ_02908

86. Hypoxanthine transport in via proton symport (periplasm)
   H+ [periplasm] + Hypoxanthine [periplasm] -> H+ [cytosol] + Hypoxanthine [cytosol]
   Genes: EBJKAJ_02060

87. Isocitrate transport in via proton symport
   H+ [periplasm] + Isocitrate [periplasm] -> H+ [cytosol] + Isocitrate [cytosol]
   Genes: EBJKAJ_00906

88. Indole transport via proton symport, irreversible (periplasm)
   H+ [periplasm] + Indole [periplasm] -> H+ [cytosol] + Indole [cytosol]
   Genes: EBJKAJ_00745 or EBJKAJ_00746 or (EBJKAJ_00679 and EBJKAJ_00746) or (EBJKAJ_00745 and EBJKAJ_02803) or (EBJKAJ_00679 and EBJKAJ_00745 and EBJKAJ_00746)

89. KDO(2)-lipid IV A transport via ABC system (periplasm)
   ATP [cytosol] + H2O [cytosol] + KDO(2)-lipid IV(A) [cytosol] -> ADP [cytosol] + H+ [cytosol] + KDO(2)-lipid IV(A) [periplasm] + Phosphate [cytosol]
   Genes: EBJKAJ_02769 or EBJKAJ_03619

90. L-alanyl-D-glutamate transport in via proton symport (periplasm)
   L-alanine-D-glutamate [periplasm] + H+ [periplasm] -> L-alanine-D-glutamate [cytosol] + H+ [cytosol]
   Genes: EBJKAJ_00337 or EBJKAJ_01622 or EBJKAJ_01954

91. L-alanyl-L-glutamate transport in via proton symport (periplasm)
   L-alanine-L-glutamate [periplasm] + H+ [periplasm] -> L-alanine-L-glutamate [cytosol] + H+ [cytosol]
   Genes: EBJKAJ_00337 or EBJKAJ_01622 or EBJKAJ_01954

92. Lactose transport via proton aniport (periplasm)
   H+ [periplasm] + Lactose [cytosol] -> H+ [cytosol] + Lactose [periplasm]
   Genes: EBJKAJ_00880 or EBJKAJ_02412

93. Maltohexaose transport via ABC system (periplasm)
   ATP [cytosol] + H2O [cytosol] + Maltohexaose [periplasm] -> ADP [cytosol] + H+ [cytosol] + Maltohexaose [cytosol] + Phosphate [cytosol]
   Genes: EBJKAJ_03081

94. Maltose transport via ABC system (periplasm), EC 3.6.3.19
   ATP [cytosol] + H2O [cytosol] + Maltose [periplasm] -> ADP [cytosol] + H+ [cytosol] + Maltose [cytosol] + Phosphate [cytosol]
   Genes: EBJKAJ_03081

95. Malate transport via proton symport (2 H) (periplasm)
   2 H+ [periplasm] + L-Malate [periplasm] -> 2 H+ [cytosol] + L-Malate [cytosol]
   Genes: EBJKAJ_02507

96. Cytosine transport in via proton symport  periplasm
   5-Methylcytosine [periplasm] + H+ [periplasm] -> 5-Methylcytosine [cytosol] + H+ [cytosol]

97. Methanol reversible transport via diffusion (periplasm)
   Methanol [periplasm] <-> Methanol [cytosol]
   Genes: none (spontaneous)

98. L-methionine transport via ABC system (periplasm)
   ATP [cytosol] + H2O [cytosol] + L-Methionine [periplasm] -> ADP [cytosol] + H+ [cytosol] + L-Methionine [cytosol] + Phosphate [cytosol]
   Genes: EBJKAJ_01532

99. Magnesium transport in via proton symport (periplasm)
   H+ [periplasm] + Magnesium [periplasm] -> H+ [cytosol] + Magnesium [cytosol]
   Genes: EBJKAJ_00198

100. Manganese transport in via permease (no H+)
   Manganese [cytosol] -> Manganese [periplasm]
   Genes: EBJKAJ_01735

101. Passive diffusion
   M-Xylene [periplasm] <-> M-Xylene [cytosol]

102. Nickel transport out via antiport (periplasm)
   H+ [periplasm] + Potassium [periplasm] + Nickel [cytosol] -> H+ [cytosol] + Potassium [cytosol] + Nickel [periplasm]
   Genes: EBJKAJ_00676 or (EBJKAJ_00676 and EBJKAJ_02629) or (EBJKAJ_01709 and EBJKAJ_03455) or (EBJKAJ_01709 and EBJKAJ_02629 and EBJKAJ_03455)

103. Oxalate:Formate antiporter (periplasm)
   Formate [cytosol] + Oxalate [periplasm] <-> Formate [periplasm] + Oxalate [cytosol]
   Genes: EBJKAJ_02225

104. Phosphatidate transport via ABC system (n-C12:0, periplasm)
   ATP [cytosol] + H2O [cytosol] + 1,2-didodecanoyl-sn-glycerol 3-phosphate [cytosol] -> ADP [cytosol] + H+ [cytosol] + 1,2-didodecanoyl-sn-glycerol 3-phosphate [periplasm] + Phosphate [cytosol]
   Genes: EBJKAJ_01838 or EBJKAJ_02769 or EBJKAJ_03619

105. Phosphatidate transport via ABC system (n-C14:0, periplasm)
   ATP [cytosol] + H2O [cytosol] + 1,2-ditetradecanoyl-sn-glycerol 3-phosphate [cytosol] -> ADP [cytosol] + H+ [cytosol] + 1,2-ditetradecanoyl-sn-glycerol 3-phosphate [periplasm] + Phosphate [cytosol]
   Genes: EBJKAJ_02769 or EBJKAJ_03619

106. Phosphatidate transport via ABC system (n-C14:1, periplasm)
   ATP [cytosol] + H2O [cytosol] + 1,2-ditetradec-7-enoyl-sn-glycerol 3-phosphate [cytosol] -> ADP [cytosol] + H+ [cytosol] + 1,2-ditetradec-7-enoyl-sn-glycerol 3-phosphate [periplasm] + Phosphate [cytosol]
   Genes: EBJKAJ_02769 or EBJKAJ_03619

107. Phosphatidate transport via ABC system (n-C16:0, periplasm)
   ATP [cytosol] + H2O [cytosol] + 1,2-dihexadecanoyl-sn-glycerol 3-phosphate [cytosol] -> ADP [cytosol] + H+ [cytosol] + 1,2-dihexadecanoyl-sn-glycerol 3-phosphate [periplasm] + Phosphate [cytosol]
   Genes: EBJKAJ_01838 or EBJKAJ_02769 or EBJKAJ_03619

108. Phosphatidate transport via ABC system (n-C16:1, periplasm)
   ATP [cytosol] + H2O [cytosol] + 1,2-dihexadec-9-enoyl-sn-glycerol 3-phosphate [cytosol] -> ADP [cytosol] + H+ [cytosol] + 1,2-dihexadec-9-enoyl-sn-glycerol 3-phosphate [periplasm] + Phosphate [cytosol]
   Genes: EBJKAJ_01838 or EBJKAJ_02769 or EBJKAJ_03619

109. Phosphatidate transport via ABC system (n-C18:0, periplasm)
   ATP [cytosol] + H2O [cytosol] + 1,2-dioctadecanoyl-sn-glycerol 3-phosphate [cytosol] -> ADP [cytosol] + H+ [cytosol] + 1,2-dioctadecanoyl-sn-glycerol 3-phosphate [periplasm] + Phosphate [cytosol]
   Genes: EBJKAJ_01838 or EBJKAJ_02769 or EBJKAJ_03619

110. Phosphatidate transport via ABC system (n-C18:1, periplasm)
   ATP [cytosol] + H2O [cytosol] + 1,2-dioctadec-11-enoyl-sn-glycerol 3-phosphate [cytosol] -> ADP [cytosol] + H+ [cytosol] + 1,2-dioctadec-11-enoyl-sn-glycerol 3-phosphate [periplasm] + Phosphate [cytosol]
   Genes: EBJKAJ_01838 or EBJKAJ_02769 or EBJKAJ_03619

111. Phosphatidylethanolamine transport via ABC system (n-C16:0, periplasm)
   ATP [cytosol] + H2O [cytosol] + Phosphatidylethanolamine (dihexadecanoyl, n-C16:0) [cytosol] -> ADP [cytosol] + H+ [cytosol] + Phosphatidylethanolamine (dihexadecanoyl, n-C16:0) [periplasm] + Phosphate [cytosol]
   Genes: EBJKAJ_01838 or EBJKAJ_02769 or EBJKAJ_03619

112. Phosphatidylethanolamine transport via ABC system (n-C16:1, periplasm)
   ATP [cytosol] + H2O [cytosol] + Phosphatidylethanolamine (dihexadec-9enoyl, n-C16:1) [cytosol] -> ADP [cytosol] + H+ [cytosol] + Phosphatidylethanolamine (dihexadec-9enoyl, n-C16:1) [periplasm] + Phosphate [cytosol]
   Genes: EBJKAJ_01838 or EBJKAJ_02769 or EBJKAJ_03619

113. Phosphatidylethanolamine transport via ABC system (n-C18:0, periplasm)
   ATP [cytosol] + H2O [cytosol] + Phosphatidylethanolamine (dioctadecanoyl, n-C18:0) [cytosol] -> ADP [cytosol] + H+ [cytosol] + Phosphatidylethanolamine (dioctadecanoyl, n-C18:0) [periplasm] + Phosphate [cytosol]
   Genes: EBJKAJ_01838 or EBJKAJ_02769 or EBJKAJ_03619

114. Phosphatidylethanolamine transport via ABC system (n-C18:1, periplasm)
   ATP [cytosol] + H2O [cytosol] + Phosphatidylethanolamine (dioctadec-11-enoyl, n-C18:1) [cytosol] -> ADP [cytosol] + H+ [cytosol] + Phosphatidylethanolamine (dioctadec-11-enoyl, n-C18:1) [periplasm] + Phosphate [cytosol]
   Genes: EBJKAJ_01838 or EBJKAJ_02769 or EBJKAJ_03619

115. Phosphatidylglycerol transport via ABC system (n-C12:0, periplasm)
   ATP [cytosol] + H2O [cytosol] + Phosphatidylglycerol (didodecanoyl, n-C12:0) [cytosol] -> ADP [cytosol] + H+ [cytosol] + Phosphatidylglycerol (didodecanoyl, n-C12:0) [periplasm] + Phosphate [cytosol]
   Genes: EBJKAJ_01838 or EBJKAJ_02769 or EBJKAJ_03619

116. Phosphatidylglycerol transport via ABC system (n-C14:0, periplasm)
   ATP [cytosol] + H2O [cytosol] + Phosphatidylglycerol (ditetradecanoyl, n-C14:0) [cytosol] -> ADP [cytosol] + H+ [cytosol] + Phosphatidylglycerol (ditetradecanoyl, n-C14:0) [periplasm] + Phosphate [cytosol]
   Genes: EBJKAJ_01838 or EBJKAJ_02769 or EBJKAJ_03619

117. Phosphatidylglycerol transport via ABC system (n-C14:1, periplasm)
   ATP [cytosol] + H2O [cytosol] + Phosphatidylglycerol (ditetradec-7-enoyl, n-C14:1) [cytosol] -> ADP [cytosol] + H+ [cytosol] + Phosphatidylglycerol (ditetradec-7-enoyl, n-C14:1) [periplasm] + Phosphate [cytosol]
   Genes: EBJKAJ_01838 or EBJKAJ_02769 or EBJKAJ_03619

118. Phosphatidylglycerol transport via ABC system (n-C16:0, periplasm)
   ATP [cytosol] + H2O [cytosol] + Phosphatidylglycerol (dihexadecanoyl, n-C16:0) [cytosol] -> ADP [cytosol] + H+ [cytosol] + Phosphatidylglycerol (dihexadecanoyl, n-C16:0) [periplasm] + Phosphate [cytosol]
   Genes: EBJKAJ_01838 or EBJKAJ_02769 or EBJKAJ_03619

119. Phosphatidylglycerol transport via ABC system (n-C16:1, periplasm)
   ATP [cytosol] + H2O [cytosol] + Phosphatidylglycerol (dihexadec-9-enoyl, n-C16:1) [cytosol] -> ADP [cytosol] + H+ [cytosol] + Phosphatidylglycerol (dihexadec-9-enoyl, n-C16:1) [periplasm] + Phosphate [cytosol]
   Genes: EBJKAJ_01838 or EBJKAJ_02769 or EBJKAJ_03619

120. Phosphatidylglycerol transport via ABC system (n-C18:0, periplasm)
   ATP [cytosol] + H2O [cytosol] + Phosphatidylglycerol (dioctadecanoyl, n-C18:0) [cytosol] -> ADP [cytosol] + H+ [cytosol] + Phosphatidylglycerol (dioctadecanoyl, n-C18:0) [periplasm] + Phosphate [cytosol]
   Genes: EBJKAJ_01838 or EBJKAJ_02769 or EBJKAJ_03619

121. Phosphatidylglycerol transport via ABC system (n-C18:1, periplasm)
   ATP [cytosol] + H2O [cytosol] + Phosphatidylglycerol (dioctadec-11-enoyl, n-C18:1) [cytosol] -> ADP [cytosol] + H+ [cytosol] + Phosphatidylglycerol (dioctadec-11-enoyl, n-C18:1) [periplasm] + Phosphate [cytosol]
   Genes: EBJKAJ_01838 or EBJKAJ_02769 or EBJKAJ_03619

122. Phosphatidylglycerophosphate transport via ABC system (n-C12:0, periplasm)
   ATP [cytosol] + H2O [cytosol] + Phosphatidylglycerophosphate (didodecanoyl, n-C12:0) [cytosol] -> ADP [cytosol] + H+ [cytosol] + Phosphatidylglycerophosphate (didodecanoyl, n-C12:0) [periplasm] + Phosphate [cytosol]
   Genes: EBJKAJ_01838 or EBJKAJ_02769 or EBJKAJ_03619

123. Phosphatidylglycerophosphate transport via ABC system (n-C14:0, periplasm)
   ATP [cytosol] + H2O [cytosol] + Phosphatidylglycerophosphate (ditetradecanoyl, n-C14:0) [cytosol] -> ADP [cytosol] + H+ [cytosol] + Phosphatidylglycerophosphate (ditetradecanoyl, n-C14:0) [periplasm] + Phosphate [cytosol]
   Genes: EBJKAJ_01838 or EBJKAJ_02769 or EBJKAJ_03619

124. Phosphatidylglycerophosphate transport via ABC system (n-C14:1, periplasm)
   ATP [cytosol] + H2O [cytosol] + Phosphatidylglycerophosphate (ditetradec-7-enoyl, n-C14:1) [cytosol] -> ADP [cytosol] + H+ [cytosol] + Phosphatidylglycerophosphate (ditetradec-7-enoyl, n-C14:1) [periplasm] + Phosphate [cytosol]
   Genes: EBJKAJ_01838 or EBJKAJ_02769 or EBJKAJ_03619

125. Phosphatidylglycerophosphate transport via ABC system (n-C16:0, periplasm)
   ATP [cytosol] + H2O [cytosol] + Phosphatidylglycerophosphate (dihexadecanoyl, n-C16:0) [cytosol] -> ADP [cytosol] + H+ [cytosol] + Phosphatidylglycerophosphate (dihexadecanoyl, n-C16:0) [periplasm] + Phosphate [cytosol]
   Genes: EBJKAJ_01838 or EBJKAJ_02769 or EBJKAJ_03619

126. Phosphatidylglycerophosphate transport via ABC system (n-C16:1, periplasm)
   ATP [cytosol] + H2O [cytosol] + Phosphatidylglycerophosphate (dihexadec-9-enoyl, n-C16:1) [cytosol] -> ADP [cytosol] + H+ [cytosol] + Phosphatidylglycerophosphate (dihexadec-9-enoyl, n-C16:1) [periplasm] + Phosphate [cytosol]
   Genes: EBJKAJ_01838 or EBJKAJ_02769 or EBJKAJ_03619

127. Phosphatidylglycerophosphate transport via ABC system (n-C18:0, periplasm)
   ATP [cytosol] + H2O [cytosol] + Phosphatidylglycerophosphate (dioctadecanoyl, n-C18:0) [cytosol] -> ADP [cytosol] + H+ [cytosol] + Phosphatidylglycerophosphate (dioctadecanoyl, n-C18:0) [periplasm] + Phosphate [cytosol]
   Genes: EBJKAJ_01838 or EBJKAJ_02769 or EBJKAJ_03619

128. Phosphatidylglycerophosphate transport via ABC system (n-C18:1, periplasm)
   ATP [cytosol] + H2O [cytosol] + Phosphatidylglycerophosphate (dioctadec-11-enoyl, n-C18:1) [cytosol] -> ADP [cytosol] + H+ [cytosol] + Phosphatidylglycerophosphate (dioctadec-11-enoyl, n-C18:1) [periplasm] + Phosphate [cytosol]
   Genes: EBJKAJ_01838 or EBJKAJ_02769 or EBJKAJ_03619

129. Inorganic diphosphatase (one proton translocation) (periplasm), EC 3.6.1.1
   H2O [cytosol] + Diphosphate [cytosol] -> H+ [periplasm] + 2 Phosphate [cytosol]
   Genes: EBJKAJ_00652

130. Na+/Propionate symporter (periplasm)
   Sodium [periplasm] + Propionate (n-C3:0) [periplasm] -> Sodium [cytosol] + Propionate (n-C3:0) [cytosol]

131. L-proline reversible transport via proton symport (periplasm)
   H+ [periplasm] + L-Proline [periplasm] -> H+ [cytosol] + L-Proline [cytosol]
   Genes: EBJKAJ_00934 or EBJKAJ_01440

132. Putrescine transport in via proton symport
   H+ [periplasm] + Putrescine [periplasm] -> H+ [cytosol] + Putrescine [cytosol]
   Genes: EBJKAJ_03869

133. Pyruvate transport via sodium symport
   Sodium [periplasm] + Pyruvate [periplasm] -> Sodium [cytosol] + Pyruvate [cytosol]

134. P methyltoluene passive diffusion
   P-methyltoluene [periplasm] -> P-methyltoluene [cytosol]

135. Quinateproton symport transport
   H+ [periplasm] + Quinate [periplasm] -> H+ [cytosol] + Quinate [cytosol]
   Genes: EBJKAJ_01440

136. R 3 Hydroxy acid transport diffusion C140   periplasm
   3 Hydroxytetradecanoic acid [periplasm] <-> 3 Hydroxytetradecanoic acid [cytosol]

137. R 3 Hydroxy acid transport diffusion C70   periplasm
   3 hydroxyheptanoic acid [periplasm] <-> 3 hydroxyheptanoic acid [cytosol]

138. R 3 Hydroxyphenyl acid transport diffusion C100   periplasm
   3 Hydroxy 10 phenyldecanoic acid [periplasm] <-> 3 Hydroxy 10 phenyldecanoic acid [cytosol]

139. R 3 Hydroxyphenyl acid transport diffusion C70   periplasm
   3 Hydroxy 7 phenylheptanoic acid [periplasm] <-> 3 Hydroxy 7 phenylheptanoic acid [cytosol]

140. R 3 Hydroxyphenyl acid transport diffusion C80   periplasm
   3 Hydroxy 8 phenyloctanoic acid [periplasm] <-> 3 Hydroxy 8 phenyloctanoic acid [cytosol]

141. R 3 Hydroxyphenyl acid transport diffusion C90   periplasm
   3 Hydroxy 9 phenylnonanoic acid [periplasm] <-> 3 Hydroxy 9 phenylnonanoic acid [cytosol]

142. D-ribose transport via ABC system (periplasm), EC 3.6.3.17
   ATP [cytosol] + H2O [cytosol] + D-Ribose [periplasm] -> ADP [cytosol] + H+ [cytosol] + Phosphate [cytosol] + D-Ribose [cytosol]
   Genes: EBJKAJ_03063

143. Salmochelin S4 transport via ABC system periplasm
   ATP [cytosol] + H2O [cytosol] + Salmochelin-S4 [cytosol] -> ADP [cytosol] + H+ [cytosol] + Phosphate [cytosol] + Salmochelin-S4 [periplasm]

144. Salmochelin SX facilitated transport periplasm
   Salmochelin-SX [periplasm] <-> Salmochelin-SX [cytosol]

145. L-serine export via facilitated transport
   L-Serine [cytosol] -> L-Serine [periplasm]
   Genes: EBJKAJ_02484

146. Shikimate transport in via proton symport (periplasm)
   H+ [periplasm] + Shikimate [periplasm] -> H+ [cytosol] + Shikimate [cytosol]
   Genes: EBJKAJ_01440

147. Sulfite transport via ABC system (periplasm)
   ATP [cytosol] + H2O [cytosol] + Sulfite [periplasm] -> ADP [cytosol] + H+ [cytosol] + Phosphate [cytosol] + Sulfite [cytosol]
   Genes: (EBJKAJ_01482 and EBJKAJ_01483 and EBJKAJ_01484) or (EBJKAJ_01482 and EBJKAJ_01483 and EBJKAJ_01484 and EBJKAJ_01485)

148. Sulfate transport via sodium symport
   Sodium [periplasm] + Sulfate [periplasm] -> Sodium [cytosol] + Sulfate [cytosol]
   Genes: EBJKAJ_01298

149. Taurine transport via ABC system (periplasm), EC 3.6.3.36
   ATP [cytosol] + H2O [cytosol] + Taurine [periplasm] -> ADP [cytosol] + H+ [cytosol] + Phosphate [cytosol] + Taurine [cytosol]

150. Thiocyanate transport via diffusion  periplasm to periplasm
   Thiocyanate [periplasm] <-> Thiocyanate [cytosol]
   Genes: none (spontaneous)

151. Trinitrotoluene transport via diffusion  periplasm to cytosol  irreversible
   2 4 6 Trinitrotoluene [periplasm] -> 2 4 6 Trinitrotoluene [cytosol]

152. Tetracycline transport
   H+ [periplasm] + Tetracycline [periplasm] -> H+ [cytosol] + Tetracycline [cytosol]

153. Zinc transport out via antiport (periplasm)
   H+ [periplasm] + Potassium [periplasm] + Zinc [cytosol] -> H+ [cytosol] + Potassium [cytosol] + Zinc [periplasm]
   Genes: EBJKAJ_00676 or (EBJKAJ_00676 and EBJKAJ_02629) or (EBJKAJ_01709 and EBJKAJ_03455) or (EBJKAJ_01709 and EBJKAJ_02629 and EBJKAJ_03455)

154. 4-hydroxybenzoate transport out via antiporter
   4-Hydroxybenzoate [cytosol] + H+ [periplasm] -> 4-Hydroxybenzoate [periplasm] + H+ [cytosol]
   Genes: EBJKAJ_03028

155. UHBZ1t LPAREN pp RPAREN
   4-Hydroxybenzoate [periplasm] + H+ [periplasm] -> 4-Hydroxybenzoate [cytosol] + H+ [cytosol]

156. Autoinducer-2 ABC transporter
   ATP [cytosol] + H2O [cytosol] + (2R,4S)-2-methyl-2,3,3,4-tetrahydroxytetrahydrofuran [periplasm] -> ADP [cytosol] + H+ [cytosol] + (2R,4S)-2-methyl-2,3,3,4-tetrahydroxytetrahydrofuran [cytosol] + Phosphate [cytosol]

157. Quorum signal AI-2 exporter
   (2R,4S)-2-methyl-2,3,3,4-tetrahydroxytetrahydrofuran [cytosol] -> (2R,4S)-2-methyl-2,3,3,4-tetrahydroxytetrahydrofuran [periplasm]
   Genes: EBJKAJ_01712

158. Choline transport via proton antiport (periplasm)
   Choline [cytosol] + H+ [periplasm] -> Choline [periplasm] + H+ [cytosol]
   Genes: EBJKAJ_03902

159. Choline  sodium cotransport
   Choline [periplasm] + Sodium [periplasm] -> Choline [cytosol] + Sodium [cytosol]
   Genes: EBJKAJ_01357

160. D-carnitine outward transport (H+ antiport)
   D-Carnitine [periplasm] + H+ [periplasm] -> D-Carnitine [cytosol] + H+ [cytosol]
   Genes: EBJKAJ_00934

161. L-carnitine/D-carnitine antiporter (periplasm)
   D-Carnitine [cytosol] + L-Carnitine [periplasm] -> D-Carnitine [periplasm] + L-Carnitine [cytosol]

162. L-cysteine uptake via ABC system (periplasm), EC 3.6.3.21
   ATP [cytosol] + L-Cysteine [periplasm] + H2O [cytosol] -> ADP [cytosol] + L-Cysteine [cytosol] + H+ [cytosol] + Phosphate [cytosol]
   Genes: EBJKAJ_01270

163. L-cysteine export via facilitated transport
   L-Cysteine [cytosol] -> L-Cysteine [periplasm]
   Genes: EBJKAJ_01251 or EBJKAJ_01258 or EBJKAJ_01963 or EBJKAJ_02484

164. Iron (II) transport via ABC system (GTP) (periplasm)
   Fe2+ [periplasm] + GTP [cytosol] + H2O [cytosol] -> Fe2+ [cytosol] + GDP [cytosol] + H+ [cytosol] + Phosphate [cytosol]
   Genes: EBJKAJ_02755 or EBJKAJ_03423

165. Iron(II) transport out via antiport (periplasm)
   Fe2+ [cytosol] + H+ [periplasm] + Potassium [periplasm] -> Fe2+ [periplasm] + H+ [cytosol] + Potassium [cytosol]
   Genes: EBJKAJ_00676 or (EBJKAJ_00676 and EBJKAJ_02629) or (EBJKAJ_01709 and EBJKAJ_03455) or (EBJKAJ_01709 and EBJKAJ_02629 and EBJKAJ_03455)

166. Glycine betaine transport via proton symport (periplasm)
   Glycine betaine [periplasm] + H+ [periplasm] -> Glycine betaine [cytosol] + H+ [cytosol]
   Genes: EBJKAJ_01440

167. Glycine betaine transport via proton antiport (periplasm)
   Glycine betaine [cytosol] + H+ [periplasm] -> Glycine betaine [periplasm] + H+ [cytosol]
   Genes: EBJKAJ_03902

168. Betaine transport  sodium symport
   Glycine betaine [periplasm] + Sodium [periplasm] -> Glycine betaine [cytosol] + Sodium [cytosol]
   Genes: EBJKAJ_01357

169. Glycine transport in via proton symport (periplasm)
   Glycine [periplasm] + H+ [periplasm] -> Glycine [cytosol] + H+ [cytosol]
   Genes: EBJKAJ_00134

170. Glycine transport via facillitated diffusion
   Glycine [cytosol] <-> Glycine [periplasm]

171. Glycine transport in via sodium symport (periplasm)
   Glycine [periplasm] + Sodium [periplasm] -> Glycine [cytosol] + Sodium [cytosol]
   Genes: EBJKAJ_00711

172. L-lysine transport via ABC system (periplasm), EC 3.6.3.21
   ATP [cytosol] + H2O [cytosol] + L-Lysine [periplasm] -> ADP [cytosol] + H+ [cytosol] + L-Lysine [cytosol] + Phosphate [cytosol]
   Genes: EBJKAJ_01532

173. L-lysine transport out via proton antiport (cytoplasm to periplasm)
   H+ [periplasm] + L-Lysine [cytosol] -> H+ [cytosol] + L-Lysine [periplasm]

174. Melibiose transport in via symport (periplasm)
   H+ [periplasm] + Melibiose [periplasm] -> H+ [cytosol] + Melibiose [cytosol]

175. Melibiose transport in via antiport (periplasm)
   H+ [periplasm] + Melibiose [cytosol] -> H+ [cytosol] + Melibiose [periplasm]
   Genes: EBJKAJ_00880 or EBJKAJ_02412

176. Protoheme transport via ABC system  periplasm to cytosol
   ATP [cytosol] + H2O [cytosol] + Protoheme [periplasm] -> ADP [cytosol] + H+ [cytosol] + Protoheme [cytosol] + Phosphate [cytosol]

177. Protoheme transport via ABC system (periplasm), EC 3.6.3.41
   ATP [cytosol] + H2O [cytosol] + Protoheme [cytosol] -> ADP [cytosol] + H+ [cytosol] + Protoheme [periplasm] + Phosphate [cytosol]
   Genes: (EBJKAJ_03046 and EBJKAJ_03048) or (EBJKAJ_03048 and EBJKAJ_03049) or (EBJKAJ_03048 and EBJKAJ_03050) or (EBJKAJ_03049 and EBJKAJ_03050) or (EBJKAJ_03046 and EBJKAJ_03048 and EBJKAJ_03050)

178. Succinate transport via proton symport (2 H) (periplasm)
   2 H+ [periplasm] + Succinate [periplasm] -> 2 H+ [cytosol] + Succinate [cytosol]
   Genes: EBJKAJ_02507

179. Succinate:D-tartrate antiporter (periplasm)
   Succinate [cytosol] + D-tartrate [periplasm] <-> Succinate [periplasm] + D-tartrate [cytosol]

Subsystem: Transport, Inner Membrane